# Phenylalanine, tyrosine and tryptophan biosynthesis - Ochrobactrum sp. BTU1
KEGG pathway occ00400
Organism: Ochrobactrum sp. BTU1 (Prokaryotes > Bacteria > Alphaproteobacteria > Ochrobactrum)
Genes are placed on KEGG's reference pathway by orthology. The organism may not use every step.
Only part of this genome's gene assignments is listed here.
Class: Metabolism > Amino acid metabolism

Shikimate pathway, phosphoenolpyruvate + erythrose-4P => chorismate (module M00022, complete in this genome)
1. Phosphoenolpyruvate + D-Erythrose 4-phosphate => 2-Dehydro-3-deoxy-D-arabino-heptonate 7-phosphate. Reaction R01826.
2. 2-Dehydro-3-deoxy-D-arabino-heptonate 7-phosphate => 3-Dehydroquinate. 2-Dehydro-3-deoxy-D-arabino-heptonate 7-phosphate <=> 3-Dehydroquinate + Orthophosphate (R03083, EC 4.2.3.4). Catalysed by 3-dehydroquinate synthase: aroB (KMS41_10525).
3. 3-Dehydroquinate <=> 3-Dehydroshikimate. 3-Dehydroquinate <=> 3-Dehydroshikimate + H2O (R03084, EC 4.2.1.10). Catalysed by 3-dehydroquinate dehydratase II: aroQ (KMS41_04370).
4. 3-Dehydroshikimate <=> Shikimate. Reaction R02413.
5. Shikimate => Shikimate 3-phosphate. Reaction R02412.
6. Shikimate 3-phosphate <=> 5-O-(1-Carboxyvinyl)-3-phosphoshikimate. Phosphoenolpyruvate + Shikimate 3-phosphate <=> Orthophosphate + 5-O-(1-Carboxyvinyl)-3-phosphoshikimate (R03460, EC 2.5.1.19). Catalysed by 3-phosphoshikimate 1-carboxyvinyltransferase: aroA (KMS41_00150).
7. 5-O-(1-Carboxyvinyl)-3-phosphoshikimate => Chorismate. 5-O-(1-Carboxyvinyl)-3-phosphoshikimate <=> Chorismate + Orthophosphate (R01714, EC 4.2.3.5). Catalysed by chorismate synthase: aroC (KMS41_02165).

Further reactions
* 1-(2-Carboxyphenylamino)-1-deoxy-D-ribulose 5-phosphate <=> Indoleglycerol phosphate. 1-(2-Carboxyphenylamino)-1-deoxy-D-ribulose 5-phosphate <=> Indoleglycerol phosphate + CO2 + H2O (R03508, EC 4.1.1.48). Catalysed by indole-3-glycerol phosphate synthase: trpC (KMS41_05710).
* Indoleglycerol phosphate <=> L-Tryptophan. L-Serine + Indoleglycerol phosphate <=> L-Tryptophan + D-Glyceraldehyde 3-phosphate + H2O (R02722, EC 4.2.1.20). Catalysed by tryptophan synthase alpha chain: trpA (KMS41_11040).
* Phenylpyruvate <=> L-Phenylalanine. L-Phenylalanine + 2-Oxoglutarate <=> Phenylpyruvate + L-Glutamate (R00694, EC 2.6.1.1, 2.6.1.9). Catalysed by aspartate aminotransferase: KMS41_07415, KMS41_22500, KMS41_24230; histidinol-phosphate aminotransferase: KMS41_03045, KMS41_10105.
* 3-(4-Hydroxyphenyl)pyruvate <=> L-Tyrosine. L-Tyrosine + 2-Oxoglutarate <=> 3-(4-Hydroxyphenyl)pyruvate + L-Glutamate (R00734, EC 2.6.1.1, 2.6.1.9). Catalysed by aspartate aminotransferase: KMS41_07415, KMS41_22500, KMS41_24230; histidinol-phosphate aminotransferase: KMS41_03045, KMS41_10105.
* Indoleglycerol phosphate <=> Indole. Indoleglycerol phosphate <=> Indole + D-Glyceraldehyde 3-phosphate (R02340, EC 4.2.1.20). Catalysed by tryptophan synthase alpha chain: trpA.
* Indole => L-Tryptophan. L-Serine + Indole <=> L-Tryptophan + H2O (R00674, EC 4.2.1.20). Catalysed by tryptophan synthase alpha chain: trpA.

Modules complete in this genome
* Shikimate pathway, phosphoenolpyruvate + erythrose-4P => chorismate (M00022)
* Tryptophan biosynthesis, chorismate => tryptophan (M00023)
